Pathway: Metabolic pathways - Paenibacillus thiaminolyticus (part 6 of 8)
KEGG pathway pthi01100
Organism: Paenibacillus thiaminolyticus (Prokaryotes > Bacteria > Bacilli > Paenibacillus)
Genes are placed on KEGG's reference pathway by orthology. The organism may not use every step.
Only part of this genome's gene assignments is listed here.

[Further reactions]
* Retinol <=> Retinal. Retinol + NAD+ <=> Retinal + NADH + H+ (R02124, EC 1.1.1.1). Catalysed by S-(hydroxymethyl)glutathione dehydrogenase / alcohol dehydrogenase: NDS46_11855.
* CoA <=> Acyl-carrier protein. CoA + Apo-[acyl-carrier protein] <=> Adenosine 3',5'-bisphosphate + Acyl-carrier protein (R01625, EC 2.7.8.7, 2.7.8.-). Catalysed by holo-[acyl-carrier protein] synthase: acpS (NDS46_02790); 4'-phosphopantetheinyl transferase: NDS46_05770.
* Acetoacetyl-CoA <=> Acetoacetate. Succinyl-CoA + Acetoacetate <=> Succinate + Acetoacetyl-CoA (R00410, EC 2.8.3.5). Catalysed by 3-oxoacid CoA-transferase subunit A: NDS46_13790; 3-oxoacid CoA-transferase subunit B: NDS46_13795.
* Acetoacetyl-CoA <=> (S)-3-Hydroxybutanoyl-CoA. (S)-3-Hydroxybutanoyl-CoA + NADP+ <=> Acetoacetyl-CoA + NADPH + H+ (R01976, EC 1.1.1.157). Catalysed by 3-hydroxybutyryl-CoA dehydrogenase: NDS46_05045, NDS46_05050, NDS46_10200, NDS46_14255, NDS46_17580.
* Propanoyl-CoA <=> Propanoyl phosphate. Propanoyl-CoA + Orthophosphate <=> Propanoyl phosphate + CoA (R00921, EC 2.3.1.8). Catalysed by putative phosphotransacetylase: NDS46_05360, NDS46_11120.
* Propanoyl-CoA <=> 2-Methylacetoacetyl-CoA. Propanoyl-CoA + Acetyl-CoA <=> CoA + 2-Methylacetoacetyl-CoA (R00927, EC 2.3.1.16). Catalysed by acetyl-CoA acyltransferase: NDS46_05130.
* Propanoyl-CoA <=> Enzyme N6-(S-propyldihydrolipoyl)lysine. Propanoyl-CoA + Enzyme N6-(dihydrolipoyl)lysine <=> CoA + Enzyme N6-(S-propyldihydrolipoyl)lysine (R10998, EC 2.3.1.168). Catalysed by 2-oxoisovalerate dehydrogenase E2 component (dihydrolipoyl transacylase): NDS46_14925, NDS46_18270.
* L-Glutamate <=> L-Glutamine. L-Glutamine + H2O <=> L-Glutamate + Ammonia (R00256, EC 3.5.1.2, 6.3.5.5). Catalysed by glutaminase: glsA (NDS46_11240); carbamoyl-phosphate synthase large subunit: carB; carbamoyl-phosphate synthase small subunit: NDS46_09590; phosphoribosylformylglycinamidine synthase subunit PurQ / glutaminase: purQ.
* 2-Oxoglutaramate <=> 2-Oxoglutarate. 2-Oxoglutaramate + H2O <=> 2-Oxoglutarate + Ammonia (R00269, EC 3.5.1.3). Catalysed by omega-amidase: NDS46_17520.
* L-Glutamate <=> D-Glutamate (R00260, EC 5.1.1.3). Catalysed by glutamate racemase: racE (NDS46_21170).
* 2-Oxoglutarate <=> L-Glutamate. 2 L-Glutamate + NADP+ <=> L-Glutamine + 2-Oxoglutarate + NADPH + H+ (R00114, EC 1.4.1.13). Catalysed by glutamate synthase (NADPH) large chain: gltB; glutamate synthase (NADPH) small chain: NDS46_16980.
* L-Glutamate <=> (S)-1-Pyrroline-5-carboxylate. (S)-1-Pyrroline-5-carboxylate + NAD+ + 2 H2O <=> L-Glutamate + NADH + H+ (R00707, EC 1.2.1.88). Catalysed by 1-pyrroline-5-carboxylate dehydrogenase: pruA.
* 2-Oxoglutarate <=> L-Glutamate. L-Glutamate + NAD+ + H2O <=> 2-Oxoglutarate + Ammonia + NADH + H+ (R00243, EC 1.4.1.2). Catalysed by glutamate dehydrogenase: NDS46_01825, NDS46_17975.
* L-erythro-4-Hydroxyglutamate <=> L-1-Pyrroline-3-hydroxy-5-carboxylate. L-1-Pyrroline-3-hydroxy-5-carboxylate + NAD+ + 2 H2O <=> L-erythro-4-Hydroxyglutamate + NADH + H+ (R04444, EC 1.2.1.88). Catalysed by 1-pyrroline-5-carboxylate dehydrogenase: pruA.
* L-erythro-4-Hydroxyglutamate <=> L-1-Pyrroline-3-hydroxy-5-carboxylate. L-1-Pyrroline-3-hydroxy-5-carboxylate + NADP+ + 2 H2O <=> L-erythro-4-Hydroxyglutamate + NADPH + H+ (R04445, EC 1.2.1.88). Catalysed by 1-pyrroline-5-carboxylate dehydrogenase: pruA.
* L-erythro-4-Hydroxyglutamate <=> L-4-Hydroxyglutamate semialdehyde. L-erythro-4-Hydroxyglutamate + NADH + H+ <=> L-4-Hydroxyglutamate semialdehyde + NAD+ + H2O (R05051, EC 1.2.1.88). Catalysed by 1-pyrroline-5-carboxylate dehydrogenase: pruA.
* Glyoxylate <=> Glycolate. Glycolate + Acceptor <=> Glyoxylate + Reduced acceptor (R00476, EC 1.1.99.14). Catalysed by glycolate dehydrogenase FAD-linked subunit: NDS46_10490; glycolate dehydrogenase iron-sulfur subunit: NDS46_10495.
* Pyridoxine <=> Pyridoxine phosphate. ATP + Pyridoxine <=> ADP + Pyridoxine phosphate (R01909, EC 2.7.1.35). Catalysed by pyridoxine kinase: pdxK (NDS46_01250).
* Glycine <=> L-2-Amino-3-oxobutanoic acid. Acetyl-CoA + Glycine <=> CoA + L-2-Amino-3-oxobutanoic acid (R00371, EC 2.3.1.29). Catalysed by glycine C-acetyltransferase: NDS46_03820.
* L-Threonine <=> L-2-Amino-3-oxobutanoic acid. L-Threonine + NAD+ <=> L-2-Amino-3-oxobutanoic acid + NADH + H+ (R01465, EC 1.1.1.103). Catalysed by threonine 3-dehydrogenase: tdh (NDS46_03815).
* Ammonia <=> Hydroxylamine. Ammonia + NAD+ + H2O <=> Hydroxylamine + NADH + H+ (R00143, EC 1.7.99.1). Catalysed by hydroxylamine reductase: hcp (NDS46_02075).
* Ammonia <=> Carbamoyl phosphate. ATP + Ammonia + HCO3- <=> ADP + Carbamoyl phosphate + H2O (R00150, EC 2.7.2.2). Catalysed by carbamate kinase: arcC (NDS46_06690), arcC (NDS46_11685), arcC (NDS46_19475).
* Carbamoyl phosphate + Oxamate <=> Oxalureate. Carbamoyl phosphate + Oxamate <=> Orthophosphate + Oxalureate (R02937, EC 2.1.3.5). Catalysed by oxamate carbamoyltransferase subunit AllF: fdrA (NDS46_06675), fdrA (NDS46_19490).
* (S)-Lactate <=> Acetate. (S)-Lactate + Oxygen <=> Acetate + CO2 + H2O (R00319, EC 1.13.12.4). Catalysed by lactate 2-monooxygenase: NDS46_16485.
* Acetate <=> Acetyl adenylate. ATP + Acetate <=> Diphosphate + Acetyl adenylate (R00316, EC 6.2.1.1). Catalysed by acetyl-CoA synthetase: acsA.
* Acetyl adenylate <=> Acetyl-CoA. Acetyl adenylate + CoA <=> AMP + Acetyl-CoA (R00236, EC 6.2.1.1). Catalysed by acetyl-CoA synthetase: acsA.
* Acetaldehyde <=> Acetate. Acetaldehyde + NAD+ + H2O <=> Acetate + NADH + H+ (R00710, EC 1.2.1.3). Catalysed by aldehyde dehydrogenase (NAD+): NDS46_06965, NDS46_13855.
* alpha-D-Ribose 1,2-cyclic phosphate 5-phosphate <=> D-Ribose 1,5-bisphosphate. alpha-D-Ribose 1,2-cyclic phosphate 5-phosphate + H2O <=> D-Ribose 1,5-bisphosphate (R10205, EC 3.1.4.55). Catalysed by phosphoribosyl 1,2-cyclic phosphate phosphodiesterase: NDS46_24020.
* Pyruvate <=> Acetyl-CoA. Acetyl-CoA + Formate <=> CoA + Pyruvate (R00212, EC 2.3.1.54). Catalysed by formate C-acetyltransferase: pflB (NDS46_18795).
* Pyruvate <=> (S)-Lactate. (S)-Lactate + NAD+ <=> Pyruvate + NADH + H+ (R00703, EC 1.1.1.27). Catalysed by L-lactate dehydrogenase: NDS46_11190.
* Pyruvate <=> L-Cysteine. L-Cysteine + H2O <=> Hydrogen sulfide + Pyruvate + Ammonia (R00782, EC 4.4.1.13). Catalysed by cysteine-S-conjugate beta-lyase: NDS46_22270; cysteine-S-conjugate beta-lyase: NDS46_16855.
* L-Cystine <=> Thiocysteine. L-Cystine + H2O <=> Pyruvate + Ammonia + Thiocysteine (R02408, EC 4.4.1.13). Catalysed by cysteine-S-conjugate beta-lyase: NDS46_22270; cysteine-S-conjugate beta-lyase: NDS46_16855.
* D-Alanine <=> D-Alanyl-D-alanine. ATP + 2 D-Alanine <=> ADP + Orthophosphate + D-Alanyl-D-alanine (R01150, EC 6.3.2.4). Catalysed by D-alanine-D-alanine ligase: NDS46_03035, NDS46_03645.
* Pyruvate <=> Mercaptopyruvate. Mercaptopyruvate + Thioredoxin <=> Hydrogen sulfide + Pyruvate + Thioredoxin disulfide (R03105, EC 2.8.1.2). Catalysed by thiosulfate/3-mercaptopyruvate sulfurtransferase: NDS46_00545.
* L-Cysteine <=> D-Cysteine (R00903, EC 5.1.1.10). Catalysed by amino-acid racemase: NDS46_14380.
* L-Cysteine + [Enzyme]-cysteine <=> [Enzyme]-S-sulfanylcysteine. [Enzyme]-cysteine + L-Cysteine <=> [Enzyme]-S-sulfanylcysteine + L-Alanine (R07460, EC 2.8.1.7). Catalysed by cysteine desulfurase: NDS46_08100, NDS46_09315, NDS46_12655.
* Phosphoenolpyruvate <=> Pyruvate. Nucleoside triphosphate + Pyruvate <=> NDP + Phosphoenolpyruvate (R02320, EC 2.7.1.40). Catalysed by pyruvate kinase: pyk.
* Oxaloacetate <=> L-Aspartate. L-Aspartate + H2O + Oxygen <=> Oxaloacetate + Ammonia + Hydrogen peroxide (R00357, EC 1.4.3.16). Catalysed by L-aspartate oxidase: nadB.
* L-Threonine O-3-phosphate <=> D-1-Aminopropan-2-ol O-phosphate. L-Threonine O-3-phosphate <=> D-1-Aminopropan-2-ol O-phosphate + CO2 (R06530, EC 4.1.1.81). Catalysed by threonine-phosphate decarboxylase: cobD (NDS46_23985).
* Glyoxylate <=> Glycolate. Glycolate + NAD+ <=> Glyoxylate + NADH + H+ (R00717, EC 1.1.1.29). Catalysed by glycerate dehydrogenase: NDS46_25395.
* 2-Oxoglutarate <=> Succinyl-CoA. 2-Oxoglutarate + CoA + NAD+ <=> Succinyl-CoA + CO2 + NADH + H+ (R08549, EC 1.2.1.105). Catalysed by 2-oxoglutarate dehydrogenase E1 component: NDS46_01735; dihydrolipoyl dehydrogenase: lpdA; 2-oxoglutarate dehydrogenase E2 component (dihydrolipoamide succinyltransferase): odhB.
* D-Glutamate <=> D-Glutamine. D-Glutamine + H2O <=> D-Glutamate + Ammonia (R01579, EC 3.5.1.2). Catalysed by glutaminase: glsA; phosphoribosylformylglycinamidine synthase subunit PurQ / glutaminase: purQ.
* L-Glutamine <=> D-Glutamine (R00579, EC 5.1.1.10). Catalysed by amino-acid racemase: NDS46_14380.
* 5'-Methylthioadenosine <=> 5'-S-Methyl-5'-thioinosine. 5'-Methylthioadenosine + H2O <=> 5'-S-Methyl-5'-thioinosine + Ammonia (R09660, EC 3.5.4.31). Catalysed by 5-methylthioadenosine/S-adenosylhomocysteine deaminase: NDS46_15975, NDS46_17600.
* 2-Hydroxy-6-oxoocta-2,4,7-trienoate <=> 3-Vinylcatechol. 3-Vinylcatechol + Oxygen <=> 2-Hydroxy-6-oxoocta-2,4,7-trienoate (R05404, EC 1.13.11.2). Catalysed by catechol 2,3-dioxygenase: NDS46_29000.
* 2-Methylpropanoyl-CoA <=> 2-Methylprop-2-enoyl-CoA. 2-Methylpropanoyl-CoA + Acceptor <=> 2-Methylprop-2-enoyl-CoA + Reduced acceptor (R02661, EC 1.3.8.7). Catalysed by acyl-CoA dehydrogenase: NDS46_03605.
* 2-Methylprop-2-enoyl-CoA <=> (S)-3-Hydroxyisobutyryl-CoA. 2-Methylprop-2-enoyl-CoA + H2O <=> (S)-3-Hydroxyisobutyryl-CoA (R04224, EC 4.2.1.17). Catalysed by enoyl-CoA hydratase: NDS46_05035.
* (S)-Methylmalonate semialdehyde <=> Propanoyl-CoA. (S)-Methylmalonate semialdehyde + CoA + NAD+ <=> Propanoyl-CoA + CO2 + NADH + H+ (R00935, EC 1.2.1.27). Catalysed by malonate-semialdehyde dehydrogenase (acetylating) / methylmalonate-semialdehyde dehydrogenase: NDS46_04010.
* (S)-Methylmalonate semialdehyde <=> Methylmalonate. (S)-Methylmalonate semialdehyde + NAD+ + H2O <=> Methylmalonate + NADH + H+ (R03869, EC 1.2.1.3). Catalysed by aldehyde dehydrogenase (NAD+): NDS46_06965, NDS46_13855.
* 2-Methylpropanoyl-CoA <=> [Dihydrolipoyllysine-residue (2-methylpropanoyl)transferase] S-(2-methylpropanoyl)dihydrolipoyllysine. 2-Methylpropanoyl-CoA + Enzyme N6-(dihydrolipoyl)lysine <=> CoA + [Dihydrolipoyllysine-residue (2-methylpropanoyl)transferase] S-(2-methylpropanoyl)dihydrolipoyllysine (R02662, EC 2.3.1.168). Catalysed by 2-oxoisovalerate dehydrogenase E2 component (dihydrolipoyl transacylase): NDS46_14925, NDS46_18270.
* Phenylpyruvate <=> 2-Hydroxyphenylacetate. Phenylpyruvate + Oxygen <=> 2-Hydroxyphenylacetate + CO2 (R01372, EC 1.13.11.27). Catalysed by 4-hydroxyphenylpyruvate dioxygenase: hppD.
* 4-Hydroxyphenylacetate <=> 3,4-Dihydroxyphenylacetate. 4-Hydroxyphenylacetate + Oxygen + NADH + H+ <=> 3,4-Dihydroxyphenylacetate + NAD+ + H2O (R02698, EC 1.14.14.9). Catalysed by 4-hydroxyphenylacetate 3-monooxygenase: hpaB (NDS46_14375), hpaB (NDS46_23260); FAD reductase [NAD(P)H]: NDS46_13530.
* Mandelonitrile <=> Prunasin. Prunasin + H2O <=> Mandelonitrile + D-Glucose (R02558, EC 3.2.1.21). Catalysed by beta-glucosidase: NDS46_01575, NDS46_03915, NDS46_13885, NDS46_13890, NDS46_25280.
* Prunasin <=> Amygdalin. Prunasin + D-Glucose <=> Amygdalin + H2O (R02985, EC 3.2.1.21). Catalysed by beta-glucosidase: NDS46_01575, NDS46_03915, NDS46_13885, NDS46_13890, NDS46_25280.
* Quercetin <=> Isoquercitrin. Isoquercitrin + H2O <=> Quercetin + beta-D-Glucose (R13065, EC 3.2.1.21). Catalysed by beta-glucosidase: NDS46_01575, NDS46_03915, NDS46_13885, NDS46_13890, NDS46_25280.
* Itaconate <=> Itaconyl-CoA. ATP + Itaconate + CoA <=> ADP + Orthophosphate + Itaconyl-CoA (R02404, EC 6.2.1.5). Catalysed by succinyl-CoA synthetase alpha subunit: sucD; succinyl-CoA synthetase beta subunit: sucC.
* Glycerone phosphate <=> Methylglyoxal. Glycerone phosphate <=> Methylglyoxal + Orthophosphate (R01016, EC 4.2.3.3). Catalysed by methylglyoxal synthase: mgsA (NDS46_17655).
* Glycerone phosphate <=> 2-Deoxy-5-keto-D-gluconic acid 6-phosphate. 2-Deoxy-5-keto-D-gluconic acid 6-phosphate <=> 3-Oxopropanoate + Glycerone phosphate (R05378, EC 4.1.2.29). Catalysed by 6-phospho-5-dehydro-2-deoxy-D-gluconate aldolase: fba (NDS46_24680).
* 2-Deoxy-5-keto-D-gluconic acid 6-phosphate <=> 2-Deoxy-5-keto-D-gluconic acid. 2-Deoxy-5-keto-D-gluconic acid + ATP <=> 2-Deoxy-5-keto-D-gluconic acid 6-phosphate + ADP (R05661, EC 2.7.1.92). Catalysed by 5-dehydro-2-deoxygluconokinase: iolC (NDS46_04005).
* D-Ribulose 5-phosphate <=> D-Ribulose. ATP + D-Ribulose <=> ADP + D-Ribulose 5-phosphate (R01526, EC 2.7.1.16). Catalysed by L-ribulokinase: araB (NDS46_02155).
* GTP <=> Guanosine 3'-diphosphate 5'-triphosphate. ATP + GTP <=> AMP + Guanosine 3'-diphosphate 5'-triphosphate (R00429, EC 2.7.6.5). Catalysed by GTP diphosphokinase / guanosine-3',5'-bis(diphosphate) 3'-diphosphatase: NDS46_08015; GTP pyrophosphokinase: NDS46_02345, NDS46_19760, NDS46_20810.
* Guanosine 3',5'-bis(diphosphate) <=> GDP. Guanosine 3',5'-bis(diphosphate) + H2O <=> GDP + Diphosphate (R00336, EC 3.1.7.2). Catalysed by GTP diphosphokinase / guanosine-3',5'-bis(diphosphate) 3'-diphosphatase: NDS46_08015.
* GDP <=> GTP. GTP + Pyruvate <=> GDP + Phosphoenolpyruvate (R00430, EC 2.7.1.40). Catalysed by pyruvate kinase: pyk.
* GTP <=> 3',5'-Cyclic GMP. GTP <=> 3',5'-Cyclic GMP + Diphosphate (R00434, EC 4.6.1.1). Catalysed by adenylate cyclase: NDS46_20840.
* Guanine <=> GMP. GMP + Diphosphate <=> Guanine + 5-Phospho-alpha-D-ribose 1-diphosphate (R01229, EC 2.4.2.22, 2.4.2.8). Catalysed by hypoxanthine phosphoribosyltransferase: hpt (NDS46_00305); xanthine phosphoribosyltransferase: NDS46_11295.
* Xanthine <=> Xanthosine 5'-phosphate. Xanthosine 5'-phosphate + Diphosphate <=> Xanthine + 5-Phospho-alpha-D-ribose 1-diphosphate (R02142, EC 2.4.2.22, 2.4.2.8). Catalysed by hypoxanthine phosphoribosyltransferase: hpt; xanthine phosphoribosyltransferase: NDS46_11295.
* Xanthosine 5'-phosphate <=> Xanthosine. Xanthosine 5'-phosphate + H2O <=> Xanthosine + Orthophosphate (R02719, EC 3.1.3.5). Catalysed by 5'-nucleotidase: NDS46_16470; 5'-nucleotidase / UDP-sugar diphosphatase: NDS46_23675.
* Xanthosine <=> Xanthine. Xanthosine + Orthophosphate <=> Xanthine + alpha-D-Ribose 1-phosphate (R02297, EC 2.4.2.1). Catalysed by purine-nucleoside phosphorylase: NDS46_18165; purine-nucleoside phosphorylase: deoD.
* dGTP <=> dGMP. dGTP + H2O <=> dGMP + Diphosphate (R01855, EC 3.6.1.-). Catalysed by XTP/dITP diphosphohydrolase: NDS46_07365.
* Deoxyguanosine <=> dGMP. dGMP + H2O <=> Deoxyguanosine + Orthophosphate (R01968, EC 3.1.3.5, 3.1.3.89). Catalysed by 5'-nucleotidase: NDS46_16470; 5'-deoxynucleotidase: yfbR (NDS46_21335); 5'-nucleotidase / UDP-sugar diphosphatase: NDS46_23675.
* Deoxyguanosine <=> Guanine. Deoxyguanosine + Orthophosphate <=> Guanine + 2-Deoxy-D-ribose 1-phosphate (R01969, EC 2.4.2.1). Catalysed by purine-nucleoside phosphorylase: NDS46_18165; purine-nucleoside phosphorylase: deoD.
* GTP <=> dGTP. GTP + Formate <=> dGTP + CO2 + H2O (R11633, EC 1.1.98.6). Catalysed by ribonucleoside-triphosphate reductase (formate): NDS46_08115.
* Dihydrofolate <=> Folate. Dihydrofolate + NAD+ <=> Folate + NADH + H+ (R02235, EC 1.5.1.3). Catalysed by dihydrofolate reductase: NDS46_16985.
* Folate <=> Tetrahydrofolate. Tetrahydrofolate + 2 NAD+ <=> Folate + 2 NADH + 2 H+ (R00937, EC 1.5.1.3). Catalysed by dihydrofolate reductase: NDS46_16985.
* Tetrahydrofolate <=> 10-Formyltetrahydrofolate. 10-Formyltetrahydrofolate + H2O <=> Formate + Tetrahydrofolate (R00944, EC 3.5.1.10). Catalysed by formyltetrahydrofolate deformylase: purU (NDS46_24095).
* Folinic acid <=> 5,10-Methenyltetrahydrofolate. ATP + Folinic acid + H+ <=> ADP + Orthophosphate + 5,10-Methenyltetrahydrofolate (R02301, EC 6.3.3.2). Catalysed by 5-formyltetrahydrofolate cyclo-ligase: NDS46_24900.
* Tetrahydrofolate <=> 10-Formyltetrahydrofolate. L-Methionyl-tRNA + 10-Formyltetrahydrofolate <=> Tetrahydrofolate + N-Formylmethionyl-tRNA (R03940, EC 2.1.2.9). Catalysed by methionyl-tRNA formyltransferase: fmt (NDS46_09970).
* Tetrahydrofolate <=> 5,10-Methenyltetrahydrofolate. 5'-Phosphoribosylglycinamide + 5,10-Methenyltetrahydrofolate + H2O <=> 5'-Phosphoribosyl-N-formylglycinamide + Tetrahydrofolate (R04326, EC 2.1.2.2). Catalysed by phosphoribosylglycinamide formyltransferase 1: purN.
* Folate <=> Tetrahydrofolate. Tetrahydrofolate + 2 NADP+ <=> Folate + 2 NADPH + 2 H+ (R00940, EC 1.5.1.3). Catalysed by dihydrofolate reductase: NDS46_16985.
* Dihydrofolate <=> Folate. Dihydrofolate + NADP+ <=> Folate + NADPH + H+ (R02236, EC 1.5.1.3). Catalysed by dihydrofolate reductase: NDS46_16985.
* L-Methionine <=> Methanethiol. O-Acetyl-L-homoserine + Methanethiol <=> L-Methionine + Acetate (R00651, EC 2.5.1.49). Catalysed by O-acetylhomoserine (thiol)-lyase: NDS46_07370.
* Thiosulfate <=> Sulfite. Thiosulfate + Cyanide ion <=> Sulfite + Thiocyanate (R01931, EC 2.8.1.1). Catalysed by thiosulfate/3-mercaptopyruvate sulfurtransferase: NDS46_00545.
* Adenosine <=> Adenine. Adenosine + Orthophosphate <=> Adenine + alpha-D-Ribose 1-phosphate (R01561, EC 2.4.2.1). Catalysed by purine-nucleoside phosphorylase: NDS46_18165; purine-nucleoside phosphorylase: deoD; purine-nucleoside/S-methyl-5'-thioadenosine phosphorylase / adenosine deaminase: pgeF.
* AMP <=> Adenine. AMP + Diphosphate <=> Adenine + 5-Phospho-alpha-D-ribose 1-diphosphate (R00190, EC 2.4.2.7). Catalysed by adenine phosphoribosyltransferase: NDS46_08005.
* ATP <=> 3',5'-Cyclic AMP. ATP <=> 3',5'-Cyclic AMP + Diphosphate (R00089, EC 4.6.1.1). Catalysed by adenylate cyclase: NDS46_20840.
* dATP <=> dADP. dATP + Pyruvate <=> dADP + Phosphoenolpyruvate (R01138, EC 2.7.1.40). Catalysed by pyruvate kinase: pyk.
* dADP <=> dAMP. ATP + dAMP <=> ADP + dADP (R01547, EC 2.7.4.3). Catalysed by adenylate kinase: NDS46_26545.
* dAMP <=> Deoxyadenosine. dAMP + H2O <=> Deoxyadenosine + Orthophosphate (R02088, EC 3.1.3.5, 3.1.3.89). Catalysed by 5'-nucleotidase: NDS46_16470; 5'-deoxynucleotidase: yfbR; 5'-nucleotidase / UDP-sugar diphosphatase: NDS46_23675.
* Deoxyadenosine <=> Adenine. Deoxyadenosine + Orthophosphate <=> Adenine + 2-Deoxy-D-ribose 1-phosphate (R02557, EC 2.4.2.1). Catalysed by purine-nucleoside phosphorylase: NDS46_18165; purine-nucleoside phosphorylase: deoD.
* ATP <=> dATP. ATP + Formate <=> dATP + CO2 + H2O (R11634, EC 1.1.98.6). Catalysed by ribonucleoside-triphosphate reductase (formate): NDS46_08115.
* L-Methionine <=> L-Methionine S-oxide. L-Methionine + Thioredoxin disulfide + H2O <=> L-Methionine S-oxide + Thioredoxin (R02025, EC 1.8.4.14). Catalysed by L-methionine (R)-S-oxide reductase: NDS46_02070.
* Cob(I)yrinate a,c diamide <=> Adenosyl cobyrinate a,c diamide. Cob(I)yrinate a,c diamide + ATP <=> Adenosyl cobyrinate a,c diamide + Triphosphate (R05220, EC 2.5.1.17). Catalysed by cob(I)alamin adenosyltransferase: NDS46_18875, NDS46_22320.
* 1-(5'-Phosphoribosyl)-5-amino-4-imidazolecarboxamide <=> 5-Amino-4-imidazolecarboxyamide. 1-(5'-Phosphoribosyl)-5-amino-4-imidazolecarboxamide + Diphosphate <=> 5-Amino-4-imidazolecarboxyamide + 5-Phospho-alpha-D-ribose 1-diphosphate (R04378, EC 2.4.2.7). Catalysed by adenine phosphoribosyltransferase: NDS46_08005.
* Hypoxanthine <=> Adenine. Adenine + H2O <=> Hypoxanthine + Ammonia (R01244, EC 3.5.4.2). Catalysed by adenine deaminase: ade (NDS46_02930), NDS46_03975, NDS46_24530.
* Hypoxanthine <=> Deoxyinosine. Deoxyinosine + Orthophosphate <=> Hypoxanthine + 2-Deoxy-D-ribose 1-phosphate (R02748, EC 2.4.2.1). Catalysed by purine-nucleoside phosphorylase: NDS46_18165; purine-nucleoside phosphorylase: deoD.
* IMP <=> Hypoxanthine. IMP + Diphosphate <=> Hypoxanthine + 5-Phospho-alpha-D-ribose 1-diphosphate (R01132, EC 2.4.2.8). Catalysed by hypoxanthine phosphoribosyltransferase: hpt.
* Dimethylallyl diphosphate <=> tRNA containing 6-isopentenyladenosine. Dimethylallyl diphosphate + tRNA adenine <=> Diphosphate + tRNA containing 6-isopentenyladenosine (R01122, EC 2.5.1.75). Catalysed by tRNA dimethylallyltransferase: miaA (NDS46_17285).
* 3-Methyl-2-oxobutanoic acid <=> [Dihydrolipoyllysine-residue (2-methylpropanoyl)transferase] S-(2-methylpropanoyl)dihydrolipoyllysine. 3-Methyl-2-oxobutanoic acid + Enzyme N6-(lipoyl)lysine <=> [Dihydrolipoyllysine-residue (2-methylpropanoyl)transferase] S-(2-methylpropanoyl)dihydrolipoyllysine + CO2 (R01701, EC 1.2.4.4). Catalysed by 2-oxoisovalerate dehydrogenase E1 component subunit alpha: pdhA, NDS46_14935, NDS46_18280; 2-oxoisovalerate dehydrogenase E1 component subunit beta: NDS46_04975, NDS46_14930, NDS46_18275.
* 2-Oxobutanoate <=> Propanoyl-CoA. 2 Oxidized ferredoxin + 2-Oxobutanoate + CoA <=> 2 Reduced ferredoxin + Propanoyl-CoA + CO2 + 2 H+ (R01199, EC 1.2.7.1). Catalysed by pyruvate ferredoxin oxidoreductase alpha subunit: NDS46_08315; pyruvate ferredoxin oxidoreductase gamma subunit: NDS46_08310.
* 2-Oxobutanoate <=> Propanoyl-CoA. 2-Oxobutanoate + CoA <=> Propanoyl-CoA + Formate (R06987, EC 2.3.1.54). Catalysed by formate C-acetyltransferase: pflB.
* 2-Oxobutanoate <=> 2-(alpha-Hydroxypropyl)thiamine diphosphate. 2-Oxobutanoate + Thiamin diphosphate <=> 2-(alpha-Hydroxypropyl)thiamine diphosphate + CO2 (R10996, EC 1.2.4.4). Catalysed by 2-oxoisovalerate dehydrogenase E1 component subunit alpha: pdhA, NDS46_14935, NDS46_18280; 2-oxoisovalerate dehydrogenase E1 component subunit beta: NDS46_04975, NDS46_14930, NDS46_18275.
* 2-(alpha-Hydroxypropyl)thiamine diphosphate <=> Enzyme N6-(S-propyldihydrolipoyl)lysine. 2-(alpha-Hydroxypropyl)thiamine diphosphate + Enzyme N6-(lipoyl)lysine <=> Enzyme N6-(S-propyldihydrolipoyl)lysine + Thiamin diphosphate (R10997, EC 1.2.4.4). Catalysed by 2-oxoisovalerate dehydrogenase E1 component subunit alpha: pdhA, NDS46_14935, NDS46_18280; 2-oxoisovalerate dehydrogenase E1 component subunit beta: NDS46_04975, NDS46_14930, NDS46_18275.
* (S)-3-Methyl-2-oxopentanoic acid <=> [Dihydrolipoyllysine-residue (2-methylpropanoyl)transferase] S-(2-methylbutanoyl)dihydrolipoyllysine. (S)-3-Methyl-2-oxopentanoic acid + Enzyme N6-(lipoyl)lysine <=> [Dihydrolipoyllysine-residue (2-methylpropanoyl)transferase] S-(2-methylbutanoyl)dihydrolipoyllysine + CO2 (R04225, EC 1.2.4.4). Catalysed by 2-oxoisovalerate dehydrogenase E1 component subunit alpha: pdhA, NDS46_14935, NDS46_18280; 2-oxoisovalerate dehydrogenase E1 component subunit beta: NDS46_04975, NDS46_14930, NDS46_18275.
* (S)-2-Methylbutanoyl-CoA <=> [Dihydrolipoyllysine-residue (2-methylpropanoyl)transferase] S-(2-methylbutanoyl)dihydrolipoyllysine. (S)-2-Methylbutanoyl-CoA + Enzyme N6-(dihydrolipoyl)lysine <=> CoA + [Dihydrolipoyllysine-residue (2-methylpropanoyl)transferase] S-(2-methylbutanoyl)dihydrolipoyllysine (R03174, EC 2.3.1.168). Catalysed by 2-oxoisovalerate dehydrogenase E2 component (dihydrolipoyl transacylase): NDS46_14925, NDS46_18270.
* D-Fructose <=> D-Fructose 6-phosphate. ATP + D-Fructose <=> ADP + D-Fructose 6-phosphate (R00760, EC 2.7.1.4). Catalysed by fructokinase: NDS46_03155.
* D-Fructose 1-phosphate <=> Glycerone phosphate. D-Fructose 1-phosphate <=> Glycerone phosphate + D-Glyceraldehyde (R02568, EC 4.1.2.13). Catalysed by fructose-bisphosphate aldolase, class I: NDS46_08490; fructose-bisphosphate aldolase, class II: fba.
* D-Fructose 1-phosphate <=> D-Fructose 1,6-bisphosphate. ATP + D-Fructose 1-phosphate <=> ADP + D-Fructose 1,6-bisphosphate (R13203, EC 2.7.1.56). Catalysed by 1-phosphofructokinase: pfkB (NDS46_04935).
* D-Fructose <=> D-Fructose 1-phosphate. Protein N(pi)-phospho-L-histidine + D-Fructose <=> Protein histidine + D-Fructose 1-phosphate (R03232, EC 2.7.1.202). Catalysed by fructose PTS system EIIBC or EIIC component: NDS46_04940.
* alpha-D-Glucose <=> beta-D-Glucose (R01602, EC 5.1.3.3). Catalysed by aldose 1-epimerase: NDS46_06415.
* beta-D-Glucose <=> beta-D-Glucose 6-phosphate. ATP + beta-D-Glucose <=> ADP + beta-D-Glucose 6-phosphate (R01600, EC 2.7.1.2). Catalysed by glucokinase: NDS46_01020, NDS46_25375.
* alpha-D-Glucose 6-phosphate <=> alpha-D-Glucose. Protein N(pi)-phospho-L-histidine + D-Glucose <=> Protein histidine + alpha-D-Glucose 6-phosphate (R02738, EC 2.7.1.199). Catalysed by sugar PTS system EIIA component: NDS46_03320; maltose/glucose PTS system EIICB component: ptsG (NDS46_03340).
* CMP <=> Cytidine. CMP + H2O <=> Cytidine + Orthophosphate (R00511, EC 3.1.3.5). Catalysed by 5'-nucleotidase: NDS46_16470; 5'-nucleotidase / UDP-sugar diphosphatase: NDS46_23675.
* Cytidine <=> Uridine. Cytidine + H2O <=> Uridine + Ammonia (R01878, EC 3.5.4.5). Catalysed by cytidine deaminase: NDS46_04525.
* Uridine <=> Uracil. Uridine + H2O <=> Uracil + D-Ribose (R01080, EC 3.2.2.8). Catalysed by ribosylpyrimidine nucleosidase: NDS46_20410; non-specific riboncleoside hydrolase: rihC (NDS46_28925).
* Cytidine <=> Cytosine. Cytidine + H2O <=> Cytosine + D-Ribose (R02137, EC 3.2.2.8). Catalysed by ribosylpyrimidine nucleosidase: NDS46_20410; non-specific riboncleoside hydrolase: rihC.
* Cytidine <=> Cytosine. Cytidine + Orthophosphate <=> Cytosine + alpha-D-Ribose 1-phosphate (R02296, EC 2.4.2.2). Catalysed by pyrimidine-nucleoside phosphorylase: NDS46_04540, NDS46_18160.
* CDP <=> CMP. ATP + CMP <=> ADP + CDP (R00512, EC 2.7.4.25). Catalysed by CMP/dCMP kinase: cmk (NDS46_17945).
* dCTP <=> dUTP. dCTP + H2O <=> dUTP + Ammonia (R02325, EC 3.5.4.13). Catalysed by dCTP deaminase: dcd (NDS46_30570).
* dUDP <=> dUMP. ATP + dUMP <=> ADP + dUDP (R02098, EC 2.7.4.9). Catalysed by dTMP kinase: tmk.
* dUMP <=> dCMP. dCMP + H2O <=> dUMP + Ammonia (R01663, EC 3.5.4.12). Catalysed by dCMP deaminase: NDS46_08935.
* dUTP <=> UTP. UTP + Formate <=> dUTP + CO2 + H2O (R11635, EC 1.1.98.6). Catalysed by ribonucleoside-triphosphate reductase (formate): NDS46_08115.
* CTP <=> dCTP. CTP + Formate <=> dCTP + CO2 + H2O (R11636, EC 1.1.98.6). Catalysed by ribonucleoside-triphosphate reductase (formate): NDS46_08115.
* L-Serine <=> D-Serine (R00589, EC 5.1.1.10). Catalysed by amino-acid racemase: NDS46_14380.
* L-Serine <=> Dehydroalanine. L-Serine <=> Dehydroalanine + H2O (R00590, EC 4.3.1.17). Catalysed by L-serine dehydratase: sdaAA, sdaAB.
* L-Serine <=> 5,10-Methylenetetrahydromethanopterin. L-Serine + 5,6,7,8-Tetrahydromethanopterin <=> 5,10-Methylenetetrahydromethanopterin + Glycine + H2O (R09099, EC 2.1.2.1). Catalysed by glycine hydroxymethyltransferase: NDS46_27685.
* Chitin <=> N-Acetyl-D-glucosamine. Chitin + H2O <=> N-Acetyl-D-glucosamine + Chitin (R01206, EC 3.2.1.14). Catalysed by chitinase: NDS46_05400, NDS46_11830.
* Chitin <=> Chitobiose. Chitin + H2O <=> Chitobiose + Chitin (R02334, EC 3.2.1.14). Catalysed by chitinase: NDS46_05400, NDS46_11830.
* Chitobiose <=> N-Acetyl-D-glucosamine. Chitobiose + H2O <=> 2 N-Acetyl-D-glucosamine (R00022, EC 3.2.1.52). Catalysed by beta-N-acetylhexosaminidase: NDS46_17515, nagZ (NDS46_18745); hexosaminidase: NDS46_22075.
* Uroporphyrinogen I <=> Coproporphyrinogen I. Uroporphyrinogen I <=> Coproporphyrinogen I + 4 CO2 (R04972, EC 4.1.1.37). Catalysed by uroporphyrinogen decarboxylase: hemE.
* Heme <=> Heme O. Heme + H2O + trans,trans-Farnesyl diphosphate <=> Heme O + Diphosphate (R07411, EC 2.5.1.141). Catalysed by heme o synthase: cyoE (NDS46_06450).
* Heme O <=> Heme A. Heme O + H2O + 2 Acceptor <=> Heme A + 2 Reduced acceptor (R07412, EC 1.17.99.9). Catalysed by heme a synthase: NDS46_06590, NDS46_16090.
* L-Proline <=> Hydroxyproline. L-Proline + 2-Oxoglutarate + Oxygen <=> Hydroxyproline + Succinate + CO2 (R01252, EC 1.14.11.2). Catalysed by prolyl 4-hydroxylase: NDS46_20680.
* Hydroxyproline <=> L-1-Pyrroline-3-hydroxy-5-carboxylate. Hydroxyproline + NAD+ <=> L-1-Pyrroline-3-hydroxy-5-carboxylate + NADH + H+ (R03291, EC 1.5.1.2). Catalysed by pyrroline-5-carboxylate reductase: proC.
* Hydroxyproline <=> L-1-Pyrroline-3-hydroxy-5-carboxylate. Hydroxyproline + NADP+ <=> L-1-Pyrroline-3-hydroxy-5-carboxylate + NADPH + H+ (R03293, EC 1.5.1.2). Catalysed by pyrroline-5-carboxylate reductase: proC.
* alpha-D-Ribose 1-phosphate <=> D-Ribose 5-phosphate (R01057, EC 5.4.2.2, 5.4.2.7). Catalysed by phosphoglucomutase: NDS46_02260; phosphopentomutase: deoB (NDS46_21520).
* UMP <=> Uridine. UMP + H2O <=> Uridine + Orthophosphate (R00963, EC 3.1.3.5). Catalysed by 5'-nucleotidase: NDS46_16470; 5'-nucleotidase / UDP-sugar diphosphatase: NDS46_23675.
* UMP <=> Uracil. UMP + Diphosphate <=> Uracil + 5-Phospho-alpha-D-ribose 1-diphosphate (R00966, EC 2.4.2.9). Catalysed by uracil phosphoribosyltransferase: upp (NDS46_27680); pyrimidine operon attenuation protein / uracil phosphoribosyltransferase: pyrR (NDS46_09575).
* Thiamin diphosphate <=> Thiamin monophosphate. Thiamin diphosphate + H2O <=> Thiamin monophosphate + Orthophosphate (R00615, EC 3.6.1.-). Catalysed by ribosome biogenesis GTPase / thiamine phosphate phosphatase: rsgA.
* Thiamin diphosphate <=> Thiamin triphosphate. Thiamin diphosphate + ADP <=> Thiamin triphosphate + AMP (R11319, EC 2.7.4.3). Catalysed by adenylate kinase: NDS46_26545.
